Pathway: Ether lipid metabolism - Mycobacterium tuberculosis BT2
KEGG pathway mtuu00565
Organism: Mycobacterium tuberculosis BT2 (Prokaryotes > Bacteria > Actinomycetota > Mycobacterium)
The steps and any description are KEGG's general ones. This genome's genes are matched to them by orthology.
Class: Metabolism > Lipid metabolism

## Reactions
  O-1-Alk-1-enyl-2-acyl-sn-glycero-3-phosphoethanolamine => 1-Alkenyl-2-acylglycerol. O-1-Alk-1-enyl-2-acyl-sn-glycero-3-phosphoethanolamine + H2O <=> 1-Alkenyl-2-acylglycerol + Ethanolamine phosphate (R07381, EC 3.1.4.3). Catalysed by phospholipase C: plcC (HKBT2_2480), plcB (HKBT2_2481), plcA (HKBT2_2482).
  Acylglycerone phosphate => O-Alkylglycerone phosphate. Acylglycerone phosphate + Long-chain alcohol <=> O-Alkylglycerone phosphate + Long-chain acid anion (R04311, EC 2.5.1.26). Catalysed by alkyldihydroxyacetonephosphate synthase: HKBT2_2377, agpS (HKBT2_3269).
